EMBL GEMs Lactobacillus kefiranofaciens ZW3: Nucleotide Salvage Pathway
Organism: Lactobacillus kefiranofaciens ZW3
67 reactions and 34 genes.
The model file names no subsystems; reactions are grouped by the subsystem or pathway that their identifiers have in BiGG, VMH, KEGG or MetaCyc, so a group may be only a fragment of its pathway.

1. 2',3'-cyclic-nucleotide phosphodiesterase (UMP) (periplasm), EC 3.1.4.16
   2',3'-Cyclic UMP + H2O -> 3'-UMP + H+  (periplasm)
   Genes: ICI50_RS05880

2. 3'-nucleotidase (UMP) (periplasm), EC 3.1.3.6
   3'-UMP + H2O -> Phosphate + Uridine  (periplasm)
   Genes: ICI50_RS05880

3. 2',3'-cyclic-nucleotide phosphodiesterase (CMP) (periplasm), EC 3.1.4.16
   2',3'-Cyclic CMP + H2O -> 3'-cmp + H+  (periplasm)
   Genes: ICI50_RS05880

4. 3'-nucleotidase (CMP) (periplasm), EC 3.1.3.6
   3'-cmp + H2O -> Cytidine + Phosphate  (periplasm)
   Genes: ICI50_RS05880

5. 2',3'-cyclic-nucleotide phosphodiesterase (AMP) (periplasm), EC 3.1.4.16
   2',3'-Cyclic AMP + H2O -> 3'-AMP + H+  (periplasm)
   Genes: ICI50_RS05880

6. 3'-nucleotidase (AMP) (periplasm), EC 3.1.3.6
   3'-AMP + H2O -> Adenosine + Phosphate  (periplasm)
   Genes: ICI50_RS05880

7. 2',3'-cyclic-nucleotide phosphodiesterase (GMP) (periplasm), EC 3.1.4.16
   2',3'-Cyclic GMP + H2O -> 3'-GMP + H+  (periplasm)
   Genes: ICI50_RS05880

8. 3'-nucleotidase (GMP) (periplasm), EC 3.1.3.6
   3'-GMP + H2O -> Guanosine + Phosphate  (periplasm)
   Genes: ICI50_RS05880

9. Adenosine deaminase, EC 3.5.4.4
   Adenosine + H+ + H2O -> Inosine + Ammonium  (cytosol)
   Genes: WP_013853748.1

10. Inosine hydrolase, EC 3.2.2.8
   H2O + Inosine -> Hypoxanthine + D-Ribose  (cytosol)
   Genes: WP_013854527.1

11. Hypoxanthine phosphoribosyltransferase (Hypoxanthine), EC 2.4.2.8
   Hypoxanthine + 5-Phospho-alpha-D-ribose 1-diphosphate -> IMP + Diphosphate  (cytosol)
   Genes: hpt

12. Adenylate kinase, EC 2.7.4.3
   AMP + ATP <-> 2 ADP  (cytosol)
   Genes: ICI50_RS01800

13. Adentylate kinase (GTP), EC 2.7.4.4
   AMP + GTP <-> ADP + GDP  (cytosol)
   Genes: WP_013854770.1

14. Adenylate cyclase, EC 4.6.1.1
   ATP -> CAMP + Diphosphate  (cytosol)

15. 3',5'-cyclic-nucleotide phosphodiesterase, EC 3.1.4.53
   CAMP + H2O -> AMP + H+  (cytosol)
   Genes: WP_013854055.1

16. Adenosine kinase, EC 2.7.1.74
   Adenosine + ATP -> ADP + AMP + H+  (cytosol)
   Genes: ICI50_RS10400

17. Adenine phosphoribosyltransferase, EC 2.4.2.8
   Adenine + 5-Phospho-alpha-D-ribose 1-diphosphate -> AMP + Diphosphate  (cytosol)
   Genes: ICI50_RS04490 or WP_013855276.1

18. ATP amine hydrolysis (spontaneous), EC 3.5.4.18
   ATP + H+ + H2O -> ITP + Ammonium  (cytosol)
   Genes: none (spontaneous)

19. Nucleoside-triphosphatase (ITP), EC 3.6.1.5
   H2O + ITP -> H+ + IDP + Phosphate  (cytosol)
   Genes: rsgA

20. Nucleoside triphosphate pyrophosphorylase (itp), EC 3.6.1.8
   H2O + ITP -> H+ + IMP + Diphosphate  (cytosol)
   Genes: WP_013853626.1

21. ATP:cytidine 5'-phosphotransferase, EC 2.7.1.48
   ATP + Cytidine -> ADP + CMP + H+  (cytosol)
   Genes: WP_074484240.1

22. Cytidine kinase (GTP), EC 2.7.1.48
   Cytidine + GTP -> CMP + GDP + H+  (cytosol)
   Genes: WP_074484240.1

23. Cytidylate kinase (CMP), EC 2.7.4.25
   ATP + CMP <-> ADP + CDP  (cytosol)
   Genes: WP_013854191.1

24. Ribonucleoside-diphosphate reductase (CDP), EC 1.17.4.1
   CDP + Reduced thioredoxin -> DCDP + H2O + Oxidized thioredoxin  (cytosol)
   Genes: WP_013855195.1 and WP_025084317.1

25. Cytidylate kinase (dCMP), EC 2.7.4.25
   ATP + DCMP <-> ADP + DCDP  (cytosol)
   Genes: WP_013854191.1

26. Deoxyadenylate kinase, EC 2.7.4.3
   ATP + DAMP <-> ADP + DADP  (cytosol)
   Genes: ICI50_RS01800 or WP_013854184.1

27. Deoxyguanylate kinase (dGMP:ATP), EC 2.7.4.8
   ATP + DGMP <-> ADP + DGDP  (cytosol)
   Genes: WP_013853881.1 or WP_013854770.1

28. Nucleoside-diphosphate kinase (ATP:dGDP), EC 2.7.4.6
   ATP + DGDP <-> ADP + DGTP  (cytosol)

29. GTP amine hydrolysis (spontaneous)
   GTP + H+ + H2O -> Ammonium + XTP  (cytosol)
   Genes: none (spontaneous)

30. Nucleoside triphosphate pyrophosphorylase (xtp), EC 3.6.1.66
   H2O + XTP -> H+ + Diphosphate + Xanthosine 5'-phosphate  (cytosol)
   Genes: WP_013853626.1

31. Nicotinate-nucleotide adenylyltransferase, EC 2.7.7.18
   ATP + H+ + Nicotinate D-ribonucleotide <-> Deamino-NAD+ + Diphosphate  (cytosol)
   Genes: WP_013853751.1

32. 5'-nucleotidase (UMP), EC 3.1.3.5
   H2O + UMP -> Phosphate + Uridine  (periplasm)
   Genes: WP_013854647.1

33. 5'-nucleotidase (dGMP), EC 3.1.3.89
   DGMP + H2O -> Deoxyguanosine + Phosphate  (cytosol)

34. Purine-nucleoside phosphorylase (Deoxyguanosine), EC 2.4.2.4
   Deoxyguanosine + Phosphate <-> 2-Deoxy-D-ribose 1-phosphate + Guanine  (cytosol)

35. Deoxyuridine phosphorylase, EC 2.4.2.4
   Deoxyuridine + Phosphate <-> 2-Deoxy-D-ribose 1-phosphate + Uracil  (cytosol)
   Genes: ICI50_RS00870

36. Thymidine phosphorylase, EC 2.4.2.4
   Phosphate + Thymidine <-> 2-Deoxy-D-ribose 1-phosphate + Thymine  (cytosol)
   Genes: ICI50_RS00870

37. Pyrimidine-nucleoside phosphorylase (uracil), EC 2.4.2.3
   Phosphate + Uridine <-> Alpha-D-Ribose 1-phosphate + Uracil  (cytosol)
   Genes: ICI50_RS00870

38. Uracil phosphoribosyltransferase, EC 2.4.2.9
   5-Phospho-alpha-D-ribose 1-diphosphate + Uracil -> Diphosphate + UMP  (cytosol)
   Genes: pyrR or upp or pyrR

39. 5'-nucleotidase (UMP), EC 3.1.3.5
   H2O + UMP -> Phosphate + Uridine  (cytosol)
   Genes: WP_013853528.1

40. Uridine kinase  ATPUridine, EC 2.7.1.48
   ATP + Uridine -> ADP + H+ + UMP  (cytosol)
   Genes: WP_074484240.1

41. UMP kinase, EC 2.7.4.4
   ATP + UMP <-> ADP + UDP  (cytosol)
   Genes: pyrH or WP_013854191.1

42. Uridine kinase (GTP:Uridine), EC 2.7.1.48
   GTP + Uridine -> GDP + H+ + UMP  (cytosol)
   Genes: WP_074484240.1

43. Guanine deaminase, EC 3.5.4.3
   Guanine + H+ + H2O -> Ammonium + Xanthine  (cytosol)
   Genes: WP_013854986.1

44. Xanthine phosphoribosyltransferase, EC 2.4.2.8
   5-Phospho-alpha-D-ribose 1-diphosphate + Xanthine -> Diphosphate + Xanthosine 5'-phosphate  (cytosol)
   Genes: WP_013855295.1

45. Guanine phosphoribosyltransferase, EC 2.4.2.8
   Guanine + 5-Phospho-alpha-D-ribose 1-diphosphate -> GMP + Diphosphate  (cytosol)
   Genes: ICI50_RS04490 or hpt

46. Guanylate kinase (GMP:ATP), EC 2.7.4.8
   ATP + GMP <-> ADP + GDP  (cytosol)
   Genes: WP_013853881.1 or WP_013854770.1

47. Nucleoside-triphosphatase (GTP), EC 3.6.5.6
   GTP + H2O -> GDP + H+ + Phosphate  (cytosol)
   Genes: rsgA

48. Nucleoside-triphosphatase (CTP), EC 3.6.1.5
   CTP + H2O -> CDP + H+ + Phosphate  (cytosol)
   Genes: rsgA

49. Nucleoside triphosphate pyrophosphorylase (ctp), EC 3.6.1.8
   CTP + H2O -> CMP + H+ + Diphosphate  (cytosol)
   Genes: WP_013853982.1

50. Pyruvate kinase(2), EC 2.7.1.40
   H+ + Phosphoenolpyruvate + UDP -> Pyruvate + UTP  (cytosol)

51. Ribonucleoside triphosphate reductase  UTP, EC 1.17.4.2
   Reduced thioredoxin + UTP -> DUTP + H2O + Oxidized thioredoxin  (cytosol)
   Genes: ICI50_RS02970 or WP_013855224.1

52. DUTP diphosphatase, EC 3.6.1.23
   DUTP + H2O -> DUMP + H+ + Diphosphate  (cytosol)
   Genes: WP_013853542.1

53. 5'-nucleotidase (dUMP), EC 3.1.3.89
   DUMP + H2O -> Deoxyuridine + Phosphate  (cytosol)
   Genes: WP_013853528.1

54. Deoxyuridine kinase (ATP:Deoxyuridine), EC 2.7.1.21
   ATP + Deoxyuridine -> ADP + DUMP + H+  (cytosol)
   Genes: ICI50_RS06980

55. Thymidylate synthase, EC 2.1.1.45
   DUMP + 5,10-Methylenetetrahydrofolate -> 7,8-Dihydrofolate + DTMP  (cytosol)
   Genes: ICI50_RS06150

56. DTMP kinase, EC 2.7.4.9
   ATP + DTMP <-> ADP + DTDP  (cytosol)
   Genes: tmk

57. Nucleoside-diphosphate kinase (ATP:dTDP), EC 2.7.4.6
   ATP + DTDP <-> ADP + DTTP  (cytosol)

58. 5'-nucleotidase (dTMP), EC 3.1.3.89
   DTMP + H2O -> Phosphate + Thymidine  (cytosol)
   Genes: WP_013853528.1

59. Thymidine kinase (ATP:thymidine), EC 2.7.1.21
   ATP + Thymidine -> ADP + DTMP + H+  (cytosol)
   Genes: ICI50_RS06980

60. Uridylate kinase (dUMP), EC 2.7.4.9
   ATP + DUMP <-> ADP + DUDP  (cytosol)
   Genes: tmk or pyrH or WP_013854191.1

61. Ribonucleoside-diphosphate reductase (GDP), EC 1.17.4.1
   GDP + Reduced thioredoxin -> DGDP + H2O + Oxidized thioredoxin  (cytosol)
   Genes: WP_013855195.1 and WP_025084317.1

62. Ribonucleoside-diphosphate reductase (UDP), EC 1.17.4.1
   Reduced thioredoxin + UDP -> DUDP + H2O + Oxidized thioredoxin  (cytosol)

63. Ribonucleoside triphosphate reductase  ATP, EC 1.17.4.2
   ATP + Reduced thioredoxin -> DATP + H2O + Oxidized thioredoxin  (cytosol)
   Genes: ICI50_RS02970 or WP_013855224.1

64. Ribonucleoside triphosphate reductase  GTP, EC 1.17.4.2
   GTP + Reduced thioredoxin -> DGTP + H2O + Oxidized thioredoxin  (cytosol)
   Genes: ICI50_RS02970 or WP_013855224.1

65. Ribonucleoside triphosphate reductase  CTP, EC 1.17.4.2
   CTP + Reduced thioredoxin -> DCTP + H2O + Oxidized thioredoxin  (cytosol)
   Genes: ICI50_RS02970 or WP_013855224.1

66. Nucleoside triphosphate pyrophosphorylase (dctp), EC 3.6.1.65
   DCTP + H2O -> DCMP + H+ + Diphosphate  (cytosol)
   Genes: WP_013853982.1

67. Xanthosine hydrolase, EC 3.2.2.1
   H2O + Xanthosine -> D-Ribose + Xanthine  (cytosol)
   Genes: WP_013854527.1

Genes: ICI50_RS05880, WP_013853748.1, ICI50_RS01800, WP_013854770.1, ICI50_RS10400, ICI50_RS04490, WP_013855276.1, WP_074484240.1, WP_013854191.1, WP_013854184.1, WP_013853881.1, tmk, ICI50_RS06980, ICI50_RS00870, WP_013853542.1, WP_013854986.1, hpt, WP_013854527.1, WP_013853751.1, WP_013853528.1, WP_013854647.1, rsgA, WP_013853626.1, WP_013853982.1, WP_013854055.1, WP_013855195.1, WP_025084317.1, ICI50_RS02970, WP_013855224.1, ICI50_RS06150, pyrH, pyrR, upp, WP_013855295.1